Transport, extracellular in Varibaculum cambriense DSM 15806
Subsystem of AGORA 1.03 Varibaculum cambriense DSM 15806, a genome-scale metabolic model of Varibaculum cambriense DSM 15806. It holds 130 reactions and 69 genes.

1. 4-aminobenzoic acid transport via proton symport (4ABZt2)
   4-Aminobenzoate [extracellular space] + H+ [extracellular space] => 4-Aminobenzoate [cytosol] + H+ [cytosol]

2. 4-Hydroxybenzoate transport via proton symport (4HBZt2)
   4-hydroxybenzoate [extracellular space] + H+ [extracellular space] <=> 4-hydroxybenzoate [cytosol] + H+ [cytosol]

3. Acetaldehyde Reversible Transport (ACALDt)
   acetaldehyde [extracellular space] <=> acetaldehyde [cytosol]

4. N-Acetyl-D-glucosamine transport via PEP:Pyr PTS (ACGApts)
   N-acetyl-D-glucosamine [extracellular space] + Phosphoenolpyruvate [cytosol] => N-acetyl-D-glucosamine 6-phosphate(2-) [cytosol] + pyruvate [cytosol]
   Genes: (g.207318.CDS.637 or g.207318.CDS.368) and unknown genes

5. Acetate Reversible Transport via Proton Symport (ACt2r)
   acetate [extracellular space] + H+ [extracellular space] <=> acetate [cytosol] + H+ [cytosol]

6. L-alanyl-L-aspartate transport via ABC system (ALAASPabc)
   L-alanyl-L-aspartate [extracellular space] + ATP [cytosol] + H2O [cytosol] => ADP [cytosol] + L-alanyl-L-aspartate [cytosol] + H+ [cytosol] + phosphate [cytosol]
   Genes: g.207318.CDS.215 or g.207318.CDS.777 or (g.207318.CDS.1613 or g.207318.CDS.1134)

7. L-alanyl-L-glutamine transport via ABC system (ALAGLNabc)
   L-alanyl-L-glutamine [extracellular space] + ATP [cytosol] + H2O [cytosol] => ADP [cytosol] + L-alanyl-L-glutamine [cytosol] + H+ [cytosol] + phosphate [cytosol]
   Genes: g.207318.CDS.215 or g.207318.CDS.777 or (g.207318.CDS.1613 or g.207318.CDS.1134)

8. L-alanyl-L-glutamate transport via ABC system (ALAGLUabc)
   L-alanyl-L-glutamate [extracellular space] + ATP [cytosol] + H2O [cytosol] => ADP [cytosol] + L-alanyl-L-glutamate [cytosol] + H+ [cytosol] + phosphate [cytosol]
   Genes: g.207318.CDS.215 or g.207318.CDS.777 or (g.207318.CDS.1134 or g.207318.CDS.1613)

9. L-alanylglycine transport via ABC system (ALAGLYabc)
   L-alanylglycine [extracellular space] + ATP [cytosol] + H2O [cytosol] => ADP [cytosol] + L-alanylglycine [cytosol] + H+ [cytosol] + phosphate [cytosol]
   Genes: g.207318.CDS.215 or g.207318.CDS.777 or (g.207318.CDS.1613 or g.207318.CDS.1134)

10. L-alanyl-L-histidine transport via ABC system (ALAHISabc)
   L-alanyl-L-histidine [extracellular space] + ATP [cytosol] + H2O [cytosol] => ADP [cytosol] + L-alanyl-L-histidine [cytosol] + H+ [cytosol] + phosphate [cytosol]
   Genes: g.207318.CDS.215 or g.207318.CDS.777 or (g.207318.CDS.1613 or g.207318.CDS.1134)

11. L-alanyl-L-leucine transport via ABC system (ALALEUabc)
   L-alanyl-L-leucine [extracellular space] + ATP [cytosol] + H2O [cytosol] => ADP [cytosol] + L-alanyl-L-leucine [cytosol] + H+ [cytosol] + phosphate [cytosol]
   Genes: g.207318.CDS.215 or g.207318.CDS.777 or (g.207318.CDS.1134 or g.207318.CDS.1613)

12. L-alanyl-L-threonine transport via ABC system (ALATHRabc)
   L-alanyl-L-threonine [extracellular space] + ATP [cytosol] + H2O [cytosol] => ADP [cytosol] + L-alanyl-L-threonine [cytosol] + H+ [cytosol] + phosphate [cytosol]
   Genes: g.207318.CDS.215 or g.207318.CDS.777 or (g.207318.CDS.1134 or g.207318.CDS.1613)

13. Alanine-Sodium symporter (ALAt4r)
   L-alanine [extracellular space] + Sodium [extracellular space] <=> L-alanine [cytosol] + Sodium [cytosol]
   Genes: g.207318.CDS.1090

14. arbutin transport via PEP:Pyr PTS (ARBTpts)
   Arbutin [extracellular space] + Phosphoenolpyruvate [cytosol] => Arbutin 6-phosphate [cytosol] + pyruvate [cytosol]
   Genes: (g.207318.CDS.637 or g.207318.CDS.368) and unknown genes

15. L-arabinose transport via ABC system (ARBabc), EC 3.6.3.17
   L-arabinose [extracellular space] + ATP [cytosol] + H2O [cytosol] => ADP [cytosol] + L-arabinose [cytosol] + H+ [cytosol] + phosphate [cytosol]
   Genes: g.207318.CDS.429 and unknown gene and g.207318.CDS.841

16. L-arganine reversible transport via proton symport (ARGt2r)
   L-argininium(1+) [extracellular space] + H+ [extracellular space] <=> L-argininium(1+) [cytosol] + H+ [cytosol]

17. L-asparagine reversible transport via proton symport (ASNt2r)
   L-asparagine [extracellular space] + H+ [extracellular space] <=> L-asparagine [cytosol] + H+ [cytosol]

18. L-aspartate reversible transport via proton symport (ASPt2r)
   L-aspartate(1-) [extracellular space] + H+ [extracellular space] <=> L-aspartate(1-) [cytosol] + H+ [cytosol]

19. Calcium transport via proton antiport, irreversible (CAt4i)
   calcium(2+) [extracellular space] + H+ [cytosol] => calcium(2+) [cytosol] + H+ [extracellular space]
   Genes: unknown gene

20. cadmium transport out via ABC system (CD2abc1), EC 3.6.3.3, 3.6.3.46
   ATP [cytosol] + Cadmium [cytosol] + H2O [cytosol] => ADP [cytosol] + Cadmium [extracellular space] + H+ [cytosol] + phosphate [cytosol]
   Genes: g.207318.CDS.616

21. cadmium transport out via antiport, reversible (CD2t6r)
   Cadmium [cytosol] + H+ [extracellular space] + potassium [extracellular space] <=> Cadmium [extracellular space] + H+ [cytosol] + potassium [cytosol]
   Genes: g.207318.CDS.246

22. potassium proton antiporter (Kt3r)
   H+ [extracellular space] + potassium [cytosol] <=> H+ [cytosol] + potassium [extracellular space]
   Genes: (g.207318.CDS.1189 or g.207318.CDS.363) or (g.207318.CDS.408 or g.207318.CDS.275 or g.207318.CDS.1694) or g.207318.CDS.544

23. Zinc transport out via antiport (ZN2t4)
   H+ [extracellular space] + potassium [extracellular space] + Zinc [cytosol] <=> H+ [cytosol] + potassium [cytosol] + Zinc [extracellular space]
   Genes: g.207318.CDS.246

24. zinc transport via ABC system (ZNabc), EC 3.6.3.5
   ATP [cytosol] + H2O [cytosol] + Zinc [extracellular space] => ADP [cytosol] + H+ [cytosol] + phosphate [cytosol] + Zinc [cytosol]
   Genes: (g.207318.CDS.952 or g.207318.CDS.910) and (g.207318.CDS.527 or g.207318.CDS.1376) and (g.207318.CDS.1087 or g.207318.CDS.153)

25. L-cysteinylglycine transport via ABC system (CGLYabc)
   ATP [cytosol] + L-cysteinylglycine [extracellular space] + H2O [cytosol] => ADP [cytosol] + L-cysteinylglycine [cytosol] + H+ [cytosol] + phosphate [cytosol]
   Genes: g.207318.CDS.215 or g.207318.CDS.777 or (g.207318.CDS.1134 or g.207318.CDS.1613)

26. choline transport via proton symport, reversible (CHLt2r)
   Choline [extracellular space] + H+ [extracellular space] <=> Choline [cytosol] + H+ [cytosol]
   Genes: g.207318.CDS.509 or g.207318.CDS.98

27. CO2 Transporter via Diffusion (CO2t)
   CO2 [extracellular space] <=> CO2 [cytosol]
   Genes: unknown gene

28. cobalt transport in/out via permease (no H+) (COBALTt5)
   Co2+ [cytosol] <=> Co2+ [extracellular space]
   Genes: unknown gene

29. L-cysteine reversible transport via proton symport (CYSt2r)
   L-cysteine [extracellular space] + H+ [extracellular space] <=> L-cysteine [cytosol] + H+ [cytosol]

30. D-Alanine Transport via Proton Symport (DALAt2r)
   D-alanine [extracellular space] + H+ [extracellular space] <=> D-alanine [cytosol] + H+ [cytosol]
   Genes: g.207318.CDS.656 or (unknown gene and g.207318.CDS.656)

31. Deoxyribose transport via ABC system (DRIBabc)
   ATP [cytosol] + 2-deoxy-D-ribose [extracellular space] + H2O [cytosol] => ADP [cytosol] + 2-deoxy-D-ribose [cytosol] + H+ [cytosol] + phosphate [cytosol]
   Genes: g.207318.CDS.918 and unknown genes

32. d_Serine transport via proton symport (DSERt2r)
   H+ [extracellular space] + D-serine [extracellular space] <=> H+ [cytosol] + D-serine [cytosol]
   Genes: g.207318.CDS.656

33. Ethanol Reversible Transport (ETOHt)
   ethanol [extracellular space] <=> ethanol [cytosol]

34. iron (II) transport via ABC system (FE2abc)
   ATP [cytosol] + Fe2+ [extracellular space] + H2O [cytosol] => ADP [cytosol] + Fe2+ [cytosol] + H+ [cytosol] + phosphate [cytosol]
   Genes: g.207318.CDS.535

35. iron (III) transport via ABC system (FE3abc), EC 3.6.3.30
   ATP [cytosol] + Fe3+ [extracellular space] + H2O [cytosol] => ADP [cytosol] + Fe3+ [cytosol] + H+ [cytosol] + phosphate [cytosol]
   Genes: unknown gene

36. iron III transport (FE3t4)
   Fe3+ [extracellular space] => Fe3+ [cytosol]
   Genes: g.207318.CDS.1727 and g.207318.CDS.1468

37. Folate transport via proton simport (FOLt)
   Folate [extracellular space] + H+ [extracellular space] <=> Folate [cytosol] + H+ [cytosol]
   Genes: unknown gene

38. formate transport in via proton symport (FORt2r)
   Formate [extracellular space] + H+ [extracellular space] <=> Formate [cytosol] + H+ [cytosol]

39. D-fructose transport via PEP:Pyr PTS (FRUpts)
   D-Fructose [extracellular space] + Phosphoenolpyruvate [cytosol] => D-Fructose 1-phosphate [cytosol] + pyruvate [cytosol]
   Genes: g.207318.CDS.561 and unknown gene and g.207318.CDS.561 and (g.207318.CDS.368 or g.207318.CDS.637) and g.207318.CDS.561

40. fumarate reversible transport via symport (FUMt2r)
   Fumarate [extracellular space] + H+ [extracellular space] <=> Fumarate [cytosol] + H+ [cytosol]

41. Galactitol transport via PEP:Pyr PTS (GALTpts)
   galactitol [extracellular space] + Phosphoenolpyruvate [cytosol] => Galactitol 1-phosphate [cytosol] + pyruvate [cytosol]
   Genes: unknown genes and (g.207318.CDS.637 or g.207318.CDS.368)

42. D-Galactose Transport via Proton Symport (GALt2_2)
   D-Galactose [extracellular space] + 2 H+ [extracellular space] <=> D-Galactose [cytosol] + 2 H+ [cytosol]
   Genes: g.207318.CDS.1567

43. D-glucosamine transport via PEP:Pyr PTS (GAMpts)
   D-Glucosamine [extracellular space] + Phosphoenolpyruvate [cytosol] => D-Glucosamine 6-phosphate [cytosol] + pyruvate [cytosol]
   Genes: (g.207318.CDS.637 or g.207318.CDS.368) and unknown gene

44. Glycoaldehydye reversible transport (GCALDt)
   glycolaldehyde [extracellular space] <=> glycolaldehyde [cytosol]

45. D-glucose transport via ABC system (GLCabc), EC 3.6.3.17
   ATP [cytosol] + D-glucose [extracellular space] + H2O [cytosol] => ADP [cytosol] + D-glucose [cytosol] + H+ [cytosol] + phosphate [cytosol]
   Genes: g.207318.CDS.841 and unknown gene and g.207318.CDS.429

46. D-glucose transport via PEP:Pyr PTS (GLCpts)
   D-glucose [extracellular space] + Phosphoenolpyruvate [cytosol] => D-Glucose 6-phosphate [cytosol] + pyruvate [cytosol]
   Genes: unknown genes and g.207318.CDS.486) or ((g.207318.CDS.637 or g.207318.CDS.368) and unknown genes and g.207318.CDS.486)

47. D-glucose transport in via proton symport (GLCt2)
   D-glucose [extracellular space] + H+ [extracellular space] => D-glucose [cytosol] + H+ [cytosol]
   Genes: g.207318.CDS.1567

48. L-glutamine transport via ABC system (GLNabc), EC 3.6.3.21
   ATP [cytosol] + L-glutamine [extracellular space] + H2O [cytosol] => ADP [cytosol] + L-glutamine [cytosol] + H+ [cytosol] + phosphate [cytosol]
   Genes: unknown gene and g.207318.CDS.966 and unknown gene

49. L-glutamine reversible transport via proton symport (GLNt2r)
   L-glutamine [extracellular space] + H+ [extracellular space] <=> L-glutamine [cytosol] + H+ [cytosol]

50. L-glutamate transport via proton symport, reversible (GLUt2r)
   L-glutamate(1-) [extracellular space] + H+ [extracellular space] <=> L-glutamate(1-) [cytosol] + H+ [cytosol]
   Genes: g.207318.CDS.1305

51. Glycyl-L-asparagine transport via ABC system (GLYASNabc)
   ATP [cytosol] + Glycyl-L-asparagine [extracellular space] + H2O [cytosol] => ADP [cytosol] + Glycyl-L-asparagine [cytosol] + H+ [cytosol] + phosphate [cytosol]
   Genes: g.207318.CDS.215 or g.207318.CDS.777 or (g.207318.CDS.1613 or g.207318.CDS.1134)

52. Glycyl-L-aspartate transport via ABC system (GLYASPabc)
   ATP [cytosol] + Glycyl-L-aspartate [extracellular space] + H2O [cytosol] => ADP [cytosol] + Glycyl-L-aspartate [cytosol] + H+ [cytosol] + phosphate [cytosol]
   Genes: g.207318.CDS.215 or g.207318.CDS.777 or (g.207318.CDS.1613 or g.207318.CDS.1134)

53. sn-Glycerol 3-phosphate transport via ABC system (GLYC3Pabc), EC 3.6.3.20
   ATP [cytosol] + Glycerol 3-phosphate [extracellular space] + H2O [cytosol] => ADP [cytosol] + Glycerol 3-phosphate [cytosol] + H+ [cytosol] + phosphate [cytosol]
   Genes: (g.207318.CDS.1227 or g.207318.CDS.595) or g.207318.CDS.1346 or g.207318.CDS.964 or g.207318.CDS.1115

54. glycerol-3-phosphate transport in via proton symport (GLYC3Pt)
   Glycerol 3-phosphate [extracellular space] + H+ [extracellular space] <=> Glycerol 3-phosphate [cytosol] + H+ [cytosol]
   Genes: g.207318.CDS.1609

55. Gly-Cys ABC transporter (GLYCYSabc)
   ATP [cytosol] + Gly-Cys [extracellular space] + H2O [cytosol] => ADP [cytosol] + Gly-Cys [cytosol] + H+ [cytosol] + phosphate [cytosol]
   Genes: g.207318.CDS.215 or g.207318.CDS.777 or (g.207318.CDS.1613 or g.207318.CDS.1134)

56. Glycerol Transport via Channel (GLYCt)
   Glycerol [cytosol] <=> Glycerol [extracellular space]
   Genes: g.207318.CDS.99

57. Glycyl-L-glutamine transport via ABC system (GLYGLNabc)
   ATP [cytosol] + Glycyl-L-glutamine [extracellular space] + H2O [cytosol] => ADP [cytosol] + Glycyl-L-glutamine [cytosol] + H+ [cytosol] + phosphate [cytosol]
   Genes: g.207318.CDS.215 or g.207318.CDS.777 or (g.207318.CDS.1134 or g.207318.CDS.1613)

58. Glycyl-L-glutamate transport via ABC system (GLYGLUabc)
   ATP [cytosol] + Glycyl-L-glutamate [extracellular space] + H2O [cytosol] => ADP [cytosol] + Glycyl-L-glutamate [cytosol] + H+ [cytosol] + phosphate [cytosol]
   Genes: g.207318.CDS.215 or g.207318.CDS.777 or (g.207318.CDS.1134 or g.207318.CDS.1613)

59. Transport of Glycylleucine by the Apical Pept1 Amino Acid Transporters (GLYLEUPEPT1tc)
   Glycylleucine [extracellular space] + H+ [extracellular space] => Glycylleucine [cytosol] + H+ [cytosol]
   Genes: g.207318.CDS.215 or g.207318.CDS.777 or (g.207318.CDS.1613 or g.207318.CDS.1134)

60. Glycyl-L-methionine transport via ABC system (GLYMETabc)
   ATP [cytosol] + Glycyl-L-methionine [extracellular space] + H2O [cytosol] => ADP [cytosol] + Glycyl-L-methionine [cytosol] + H+ [cytosol] + phosphate [cytosol]
   Genes: g.207318.CDS.215 or g.207318.CDS.777 or (g.207318.CDS.1613 or g.207318.CDS.1134)

61. Glycyl-L-phenylalanine transport via ABC system (GLYPHEabc)
   ATP [cytosol] + Glycylphenylalanine [extracellular space] + H2O [cytosol] => ADP [cytosol] + Glycylphenylalanine [cytosol] + H+ [cytosol] + phosphate [cytosol]
   Genes: g.207318.CDS.215 or g.207318.CDS.777 or (g.207318.CDS.1613 or g.207318.CDS.1134)

62. Glycyl-L-proline transport via ABC system (GLYPROabc)
   ATP [cytosol] + Glycylproline [extracellular space] + H2O [cytosol] => ADP [cytosol] + Glycylproline [cytosol] + H+ [cytosol] + phosphate [cytosol]
   Genes: g.207318.CDS.215 or g.207318.CDS.777 or (g.207318.CDS.1613 or g.207318.CDS.1134)

63. Glycyl-L-tyrosine transport via ABC system (GLYTYRabc)
   ATP [cytosol] + Glycyl-L-tyrosine [extracellular space] + H2O [cytosol] => ADP [cytosol] + Glycyl-L-tyrosine [cytosol] + H+ [cytosol] + phosphate [cytosol]
   Genes: g.207318.CDS.215 or g.207318.CDS.777 or (g.207318.CDS.1613 or g.207318.CDS.1134)

64. Glycine Reversible Transport via Proton Symport (GLYt2r)
   Glycine [extracellular space] + H+ [extracellular space] <=> Glycine [cytosol] + H+ [cytosol]
   Genes: g.207318.CDS.656

65. guanine transport in via proton symport reversible (GUAt2r)
   Guanine [extracellular space] + H+ [extracellular space] <=> Guanine [cytosol] + H+ [cytosol]

66. H2O Transport via Diffusion (H2Ot)
   H2O [extracellular space] <=> H2O [cytosol]
   Genes: unknown gene

67. Heme transport via ABC system (HEMEti), EC 3.6.3.41
   ATP [cytosol] + H2O [cytosol] + Protoheme [extracellular space] => ADP [cytosol] + H+ [cytosol] + Protoheme [cytosol] + phosphate [cytosol]
   Genes: unknown gene

68. Mercury (Hg+2) ABC transporter (HG2abc)
   ATP [cytosol] + H2O [cytosol] + Hg2+ [cytosol] => ADP [cytosol] + H+ [cytosol] + Hg2+ [extracellular space] + phosphate [cytosol]
   Genes: g.207318.CDS.616

69. L-histidine reversible transport via proton symport (HISt2r)
   H+ [extracellular space] + L-histidine [extracellular space] <=> H+ [cytosol] + L-histidine [cytosol]

70. Hypoxanthine Transport (HYXNt)
   Hypoxanthine [extracellular space] <=> Hypoxanthine [cytosol]
   Genes: g.207318.CDS.524

71. L-isoleucine reversible transport via proton symport (ILEt2r)
   H+ [extracellular space] + L-isoleucine [extracellular space] <=> H+ [cytosol] + L-isoleucine [cytosol]
   Genes: g.207318.CDS.824

72. Transport of Inositol via Proton Symport (INSTt2r)
   H+ [extracellular space] + myo-inositol [extracellular space] <=> H+ [cytosol] + myo-inositol [cytosol]
   Genes: g.207318.CDS.1472 or g.207318.CDS.349 or g.207318.CDS.1303

73. L-leucine reversible transport via proton symport (LEUt2r)
   H+ [extracellular space] + L-leucine [extracellular space] <=> H+ [cytosol] + L-leucine [cytosol]
   Genes: g.207318.CDS.824

74. L-lysine reversible transport via proton symport (LYSt2r)
   H+ [extracellular space] + L-lysinium(1+) [extracellular space] <=> H+ [cytosol] + L-lysinium(1+) [cytosol]
   Genes: g.207318.CDS.1700

75. L-Lactate Reversible Transport via Proton Symport (L_LACt2r)
   H+ [extracellular space] + (S)-lactate [extracellular space] <=> H+ [cytosol] + (S)-lactate [cytosol]

76. maltose transport via ABC system (MALTabc), EC 3.6.3.19
   ATP [cytosol] + H2O [cytosol] + Maltose [extracellular space] => ADP [cytosol] + H+ [cytosol] + Maltose [cytosol] + phosphate [cytosol]
   Genes: g.207318.CDS.841 and unknown gene and g.207318.CDS.429

77. maltose transport via PEP:Pyr PTS (MALTpts)
   Maltose [extracellular space] + Phosphoenolpyruvate [cytosol] => Maltose 6-phosphate [cytosol] + pyruvate [cytosol]
   Genes: (g.207318.CDS.368 or g.207318.CDS.637) and unknown genes

78. mannotriose transport via ABC transporter (MANTRabc)
   ATP [cytosol] + H2O [cytosol] + mannotriose (beta-1,4) [extracellular space] => ADP [cytosol] + H+ [cytosol] + mannotriose (beta-1,4) [cytosol] + phosphate [cytosol]

79. D-mannose transport via PEP:Pyr PTS (MANpts)
   D-Mannose [extracellular space] + Phosphoenolpyruvate [cytosol] => D-Mannose 6-phosphate [cytosol] + pyruvate [cytosol]
   Genes: unknown genes and (g.207318.CDS.637 or g.207318.CDS.368)

80. L-methionyl-L-alanine transport via ABC system (METALAabc)
   ATP [cytosol] + H2O [cytosol] + L-methionyl-L-alanine [extracellular space] => ADP [cytosol] + H+ [cytosol] + L-methionyl-L-alanine [cytosol] + phosphate [cytosol]
   Genes: g.207318.CDS.215 or g.207318.CDS.777 or (g.207318.CDS.1613 or g.207318.CDS.1134)

81. D-methionine transport via ABC system (METDabc)
   ATP [cytosol] + H2O [cytosol] + D-Methionine [extracellular space] => ADP [cytosol] + H+ [cytosol] + D-Methionine [cytosol] + phosphate [cytosol]
   Genes: g.207318.CDS.445 and g.207318.CDS.518 and unknown gene

82. L-methionine S-oxide transport via ABC system (METSOX1abc)
   ATP [cytosol] + H2O [cytosol] + L-Methionine Sulfoxide [extracellular space] => ADP [cytosol] + H+ [cytosol] + L-Methionine Sulfoxide [cytosol] + phosphate [cytosol]
   Genes: g.207318.CDS.445 and g.207318.CDS.518 and unknown gene

83. L-methionine-S-oxide reductase, reversible (METSOXR1r)
   L-Methionine Sulfoxide + Reduced thioredoxin <=> H2O + L-methionine + Oxidized thioredoxin  (cytosol)
   Genes: g.207318.CDS.1232

84. L-methionine R-oxide transport via ABC system (METSOX2abc)
   ATP [cytosol] + H2O [cytosol] + L-methionine-R-sulfoxide [extracellular space] => ADP [cytosol] + H+ [cytosol] + L-methionine-R-sulfoxide [cytosol] + phosphate [cytosol]
   Genes: g.207318.CDS.445 and g.207318.CDS.518 and unknown gene

85. L-methionine transport via ABC system (METabc)
   ATP [cytosol] + H2O [cytosol] + L-methionine [extracellular space] => ADP [cytosol] + H+ [cytosol] + L-methionine [cytosol] + phosphate [cytosol]
   Genes: g.207318.CDS.445 and g.207318.CDS.518 and unknown gene

86. magnesium transport via ABC system (MG2abc), EC 3.6.3.2
   ATP [cytosol] + H2O [cytosol] + magnesium [extracellular space] => ADP [cytosol] + H+ [cytosol] + magnesium [cytosol] + phosphate [cytosol]
   Genes: unknown gene

87. Menaquinone secretion (menaquinone 7) (MK7te)
   Menaquinone 7 [extracellular space] => Menaquinone 7 [cytosol]
   Genes: unknown gene

88. mannitol transport via PEP:Pyr PTS (MNLpts)
   D-Mannitol [extracellular space] + Phosphoenolpyruvate [cytosol] => D-Mannitol 1-phosphate [cytosol] + pyruvate [cytosol]
   Genes: unknown genes and (g.207318.CDS.637 or g.207318.CDS.368) and unknown gene

89. manganese transport via ABC system (MNabc), EC 3.6.3.35
   ATP [cytosol] + H2O [cytosol] + Mn2+ [extracellular space] => ADP [cytosol] + H+ [cytosol] + Mn2+ [cytosol] + phosphate [cytosol]
   Genes: unknown gene and (g.207318.CDS.1285 or g.207318.CDS.1174) and (g.207318.CDS.1261 or g.207318.CDS.1519) and (g.207318.CDS.1465 or g.207318.CDS.1120)

90. manganese transport in via proton symport (MNt2)
   H+ [extracellular space] + Mn2+ [extracellular space] => H+ [cytosol] + Mn2+ [cytosol]
   Genes: g.207318.CDS.1159

91. Nicotinic acid transport by proton symport reversible (NACt2r)
   H+ [cytosol] + Nicotinate [cytosol] <=> H+ [extracellular space] + Nicotinate [extracellular space]

92. Sodium Proton Antiporter (H:Na Is 1:1) (NAt3_1)
   H+ [extracellular space] + Sodium [cytosol] <=> H+ [cytosol] + Sodium [extracellular space]
   Genes: g.207318.CDS.1523

93. Transport of Ammonium ion (NH4tb)
   Ammonium [extracellular space] <=> Ammonium [cytosol]

94. nitrate transport in via proton symport (NO3t2)
   H+ [extracellular space] + Nitrate [extracellular space] => H+ [cytosol] + Nitrate [cytosol]
   Genes: g.207318.CDS.452

95. O2 Transport (Diffusion) (O2t)
   O2 [extracellular space] <=> O2 [cytosol]
   Genes: unknown gene

96. Octadecanoate transport via proton symport (OCDCAt2)
   H+ [extracellular space] + octadecanoate (n-C18:0) [extracellular space] => H+ [cytosol] + octadecanoate (n-C18:0) [cytosol]
   Genes: unknown gene

97. Lead (Pb+2) ABC transporter (PBt)
   ATP [cytosol] + H2O [cytosol] + Lead [cytosol] => ADP [cytosol] + H+ [cytosol] + Lead [extracellular space] + phosphate [cytosol]
   Genes: g.207318.CDS.616

98. L-phenylalanine reversible transport via proton symport (PHEt2r)
   H+ [extracellular space] + L-phenylalanine [extracellular space] <=> H+ [cytosol] + L-phenylalanine [cytosol]

99. phosphate transport via ABC system (PIabc), EC 3.6.3.27
   ATP [cytosol] + H2O [cytosol] + phosphate [extracellular space] => ADP [cytosol] + H+ [cytosol] + 2 phosphate [cytosol]
   Genes: g.207318.CDS.13 and g.207318.CDS.148 and g.207318.CDS.779 and g.207318.CDS.683

100. Transport of Orthophosphate (PIt6b)
   H+ [extracellular space] + phosphate [extracellular space] <=> H+ [cytosol] + phosphate [cytosol]
   Genes: g.207318.CDS.45 or g.207318.CDS.1584

101. propionate transporter, irreversible (PPAt2)
   propionate [cytosol] => propionate [extracellular space]

102. Diphosphate export via proton symport (PPIt2e)
   H+ [cytosol] + Diphosphate [cytosol] => H+ [extracellular space] + Diphosphate [extracellular space]
   Genes: g.207318.CDS.45 or g.207318.CDS.1584

103. L-Proline Reversible Transport via Proton Symport (PROt2r)
   H+ [extracellular space] + L-proline [extracellular space] <=> H+ [cytosol] + L-proline [cytosol]

104. Na+/Proline-L Symporter (PROt4)
   Sodium [extracellular space] + L-proline [extracellular space] => Sodium [cytosol] + L-proline [cytosol]
   Genes: g.207318.CDS.283

105. Pyridoxamine transport via ECF transporter (PYDAMabc)
   ATP [cytosol] + H2O [cytosol] + Pyridoxamine [extracellular space] => ADP [cytosol] + H+ [cytosol] + phosphate [cytosol] + Pyridoxamine [cytosol]

106. Pyridoxine transport via ECF transporter (PYDXNabc)
   ATP [cytosol] + H2O [cytosol] + Pyridoxine [extracellular space] => ADP [cytosol] + H+ [cytosol] + phosphate [cytosol] + Pyridoxine [cytosol]

107. Pyridoxal transport via ECF transporter (PYDXabc)
   ATP [cytosol] + H2O [cytosol] + Pyridoxal [extracellular space] => ADP [cytosol] + H+ [cytosol] + phosphate [cytosol] + Pyridoxal [cytosol]

108. salicin transport via PEP:Pyr PTS (SALCpts)
   Phosphoenolpyruvate [cytosol] + Salicin [extracellular space] => pyruvate [cytosol] + Salicin 6-phosphate [cytosol]
   Genes: unknown genes and (g.207318.CDS.637 or g.207318.CDS.368) and unknown genes

109. D sorbitol transport via PEPPyr PTS (SBTpts)
   Phosphoenolpyruvate [cytosol] + D-glucitol [extracellular space] => pyruvate [cytosol] + D-Sorbitol 6-phosphate [cytosol]
   Genes: (g.207318.CDS.368 or g.207318.CDS.637) and unknown genes

110. L-serine reversible transport via proton symport (SERt2r)
   H+ [extracellular space] + L-serine [extracellular space] <=> H+ [cytosol] + L-serine [cytosol]
   Genes: g.207318.CDS.656

111. sulfate transport in via proton symport (SO4t2)
   H+ [extracellular space] + sulfate [extracellular space] <=> H+ [cytosol] + sulfate [cytosol]
   Genes: unknown gene

112. spermidine transport via ABC system (SPMDabc), EC 3.6.3.31
   ATP [cytosol] + H2O [cytosol] + Spermidine [extracellular space] => ADP [cytosol] + H+ [cytosol] + phosphate [cytosol] + Spermidine [cytosol]
   Genes: unknown gene

113. succinate transport via proton symport (SUCCt2r)
   H+ [extracellular space] + Succinate [extracellular space] <=> H+ [cytosol] + Succinate [cytosol]

114. sucrose transport via PEP:Pyr PTS (SUCpts)
   Phosphoenolpyruvate [cytosol] + Sucrose [extracellular space] => pyruvate [cytosol] + Sucrose 6-phosphate [cytosol]
   Genes: (g.207318.CDS.368 or g.207318.CDS.637) and unknown genes

115. thiamine transport via ABC system (THMabc)
   ATP [cytosol] + H2O [cytosol] + Thiamin [extracellular space] => ADP [cytosol] + H+ [cytosol] + phosphate [cytosol] + Thiamin [cytosol]
   Genes: unknown gene and g.207318.CDS.1463 and g.207318.CDS.1373

116. L-threonine reversible transport via proton symport (THRt2r)
   H+ [extracellular space] + L-threonine [extracellular space] <=> H+ [cytosol] + L-threonine [cytosol]

117. trehalose transport via PEP:Pyr PTS (TREpts), EC 2.7.1.69
   Phosphoenolpyruvate [cytosol] + Trehalose [extracellular space] => pyruvate [cytosol] + alpha,alpha-Trehalose 6-phosphate [cytosol]
   Genes: (g.207318.CDS.637 or g.207318.CDS.368) and unknown genes

118. L-tryptophan reversible transport via proton symport (TRPt2r)
   H+ [extracellular space] + L-tryptophan [extracellular space] <=> H+ [cytosol] + L-tryptophan [cytosol]
   Genes: unknown gene

119. Tetradecanoate transport via proton symport (TTDCAt2)
   H+ [extracellular space] + tetradecanoate (n-C14:0) [extracellular space] => H+ [cytosol] + tetradecanoate (n-C14:0) [cytosol]
   Genes: unknown gene

120. L-tyrosine reversible transport via proton symport (TYRt2r)
   H+ [extracellular space] + L-tyrosine [extracellular space] <=> H+ [cytosol] + L-tyrosine [cytosol]

121. L-valine reversible transport via proton symport (VALt2r)
   H+ [extracellular space] + L-valine [extracellular space] <=> H+ [cytosol] + L-valine [cytosol]
   Genes: g.207318.CDS.824

122. D-xylose transport via ABC system (XYLabc)
   ATP [cytosol] + H2O [cytosol] + aldehydo-D-xylose [extracellular space] => ADP [cytosol] + H+ [cytosol] + phosphate [cytosol] + aldehydo-D-xylose [cytosol]

123. Major Facilitator (Mfs) Tcdb:2.A.18.6.3 (r1144)
   L-glutamate(1-) [extracellular space] + Sodium [extracellular space] => L-glutamate(1-) [cytosol] + Sodium [cytosol]
   Genes: g.207318.CDS.1305

124. Major Facilitator(MFS) TCDB:2.A.1.14.6 (r2137)
   Chloride [extracellular space] <=> Chloride [cytosol]
   Genes: unknown gene

125. Copper transport via ABC system (Cuabc), EC 3.6.3.4
   ATP [cytosol] + Cu2+ [extracellular space] + H2O [cytosol] => ADP [cytosol] + Cu2+ [cytosol] + H+ [cytosol] + phosphate [cytosol]
   Genes: g.207318.CDS.616

126. Copper export via ATPase (Cut1), EC 3.6.3, 3.6.3.4
   ATP [cytosol] + Cu2+ [cytosol] + H2O [cytosol] => ADP [cytosol] + Cu2+ [extracellular space] + H+ [cytosol] + phosphate [cytosol]
   Genes: g.207318.CDS.616

127. nitrite transport in via proton symport, reversible (NO2t2r)
   H+ [extracellular space] + Nitrite [extracellular space] <=> H+ [cytosol] + Nitrite [cytosol]
   Genes: g.207318.CDS.452

128. nitrate transport in via nitrite antiport (NO3t7)
   Nitrite [cytosol] + Nitrate [extracellular space] => Nitrite [extracellular space] + Nitrate [cytosol]

129. D-ribose transport out via ABC system (RIBABCte)
   ATP [cytosol] + H2O [cytosol] + D-ribose [cytosol] => ADP [cytosol] + H+ [cytosol] + phosphate [cytosol] + D-ribose [extracellular space]
   Genes: g.207318.CDS.918 and unknown genes

130. D-ribose transport via ABC system (RIBabc), EC 3.6.3.17
   ATP [cytosol] + H2O [cytosol] + D-ribose [extracellular space] => ADP [cytosol] + H+ [cytosol] + phosphate [cytosol] + D-ribose [cytosol]
   Genes: g.207318.CDS.918 and unknown genes